One subsystem of Pichia pastoris (Schwebus/DTU_Biobuilders_2021), a genome-scale metabolic model of Komagataella pastoris: 16 reactions.

reaction | equation | compartment | EC | gene rule | PMID
L-Cystine ER transport | L-Cystine_C6H12N2O4S2 [ER] ⇌ L-Cystine_C6H12N2O4S2 [cytosol] | several | - | - | -
CoA ER transport | CoA_C21H36N7O16P3S [ER] ⇌ CoA_C21H36N7O16P3S [cytosol] | several | - | - | -
Palmitoyl-CoA ER transport | Palmitoyl-CoA_C37H66N7O17P3S [cytosol] ⇌ Palmitoyl-CoA_C37H66N7O17P3S [ER] | several | - | - | -
Acetate ER transport | Acetate_C2H4O2 [ER] ⇌ Acetate_C2H4O2 [cytosol] | several | - | - | -
UMP ER transport | UMP_C9H13N2O9P [ER] → UMP_C9H13N2O9P [cytosol] | several | - | - | -
Orthophosphate ER transport | Orthophosphate_H3PO4 [ER] + H+_H [ER] ⇌ Orthophosphate_H3PO4 [cytosol] + H+_H [cytosol] | several | - | - | -
ADP ER transport | ATP_C10H16N5O13P3 [cytosol] + ADP_C10H15N5O10P2 [ER] + H+_H [ER] ⇌ ADP_C10H15N5O10P2 [cytosol] + H+_H [cytosol] + ATP_C10H16N5O13P3 [ER] | several | - | - | -
ATP ER transport | ATP_C10H16N5O13P3 [cytosol] ⇌ ATP_C10H16N5O13P3 [ER] | several | - | - | -
ADP ER transport | ADP_C10H15N5O10P2 [cytosol] ⇌ ADP_C10H15N5O10P2 [ER] | several | - | - | -
H2O ER transport | H2O_H2O [vacuole] ⇌ H2O_H2O [ER] | several | - | - | -
H2O2 ER transport | H2O2_H2O2 [ER] ⇌ H2O2_H2O2 [cytosol] | several | - | - | -
1-Phosphatidyl-D-myo-inositol ER transport | 1-Phosphatidyl-D-myo-inositol_C11H17O13PR2 [ER] ⇌ 1-Phosphatidyl-D-myo-inositol_C11H17O13PR2 [cytosol] | several | - | - | -
CDP ER transport | CDP_C9H15N3O11P2 [ER] ⇌ CDP_C9H15N3O11P2 [cytosol] | several | - | - | -
UDP-glucose ER transport | UDP-glucose_C15H24N2O17P2 [cytosol] ⇌ UDP-glucose_C15H24N2O17P2 [ER] | several | - | - | -
GDP-mannose ER transport | GDP-mannose_C16H25N5O16P2 [cytosol] ⇌ GDP-mannose_C16H25N5O16P2 [ER] | several | - | - | -
CTP ER transport | CTP_C9H16N3O14P3 [cytosol] ⇌ CTP_C9H16N3O14P3 [ER] | several | - | - | -

Subsystem: ER transport